One subsystem of 1780378.0 (lanl/friendlyNets), a genome-scale metabolic model of Clostridiales bacterium CHKCI001: 9 reactions and 4 genes.
The model file names no subsystems; reactions are grouped by the subsystem or pathway that their identifiers have in BiGG, VMH, KEGG or MetaCyc, so a group may be only a fragment of its pathway.

- 4-Methyl-5--2-phosphoethyl-thiazole + 4-Amino-2-methyl-5-diphosphomethylpyrimidine => Thiamine phosphate + PPi in the cytosol. 2-methyl-4-amino-5-hydroxymethylpyrimidine-diphosphate:4-methyl-5-(2-phosphoethyl)-thiazole 2-methyl-4-aminopyridine-5-methenyltransferase (EC 2.5.1.3), encoded by MCX7950711.1.
- ATP + H+ + Thiamine phosphate => ADP + TPP in the cytosol. ATP:thiamin-phosphate phosphotransferase (EC 2.7.4.16), encoded by MCX7950628.1.
- H2O + Thiamine phosphate => Thiamin + Phosphate in the cytosol. thiamin monophosphate phosphohydrolase (EC 3.1.3.-, 3.1.3.100, 3.1.3.2), no gene assigned.
- H2O + Thiamin => H+ + Toxopyrimidine + 4-Methyl-5--2-hydroxyethyl-thiazole in the cytosol. Thiamin hydrolase (EC 3.5.99.2), no gene assigned.
- Toxopyrimidine + ATP => 4-Amino-5-phosphomethyl-2-methylpyrimidine + ADP + H+ in the cytosol. ATP:4-amino-5-hydroxymethyl-2-methylpyrimidine 5-phosphotransferase (EC 2.7.1.49), encoded by MCX7950714.1.
- ATP + H+ + 4-Amino-5-phosphomethyl-2-methylpyrimidine => ADP + 4-Amino-2-methyl-5-diphosphomethylpyrimidine in the cytosol. ATP:4-amino-2-methyl-5-phosphomethylpyrimidine phosphotransferase (EC 2.7.4.7), encoded by MCX7950714.1.
- 2-(2-Carboxy-4-methylthiazol-5-yl)ethyl phosphate + 2 H+ + 4-Amino-2-methyl-5-diphosphomethylpyrimidine => CO2 + PPi + Thiamine phosphate in the cytosol. thiamine-phosphate diphosphorylase (EC 2.5.1.3), encoded by MCX7950711.1.
- Toxopyrimidine => AIR in the cytosol. rxn02485, no gene assigned.
- 4-Methyl-5--2-hydroxyethyl-thiazole + ATP => ADP + H+ + 4-Methyl-5--2-phosphoethyl-thiazole in the cytosol. ATP:4-methyl-5-(2-hydroxyethyl)-thiazole 2-phosphotransferase (EC 2.7.1.50), encoded by MCX7950712.1.

Subsystem: Thiamine metabolism